Generated by homology with MetaCyc database (JunGeng/Microbiota-D3): photosynthetic 3-hydroxybutanoate biosynthesis (engineered)
Organism: an organism or community that the file does not name
3 reactions and 4 genes.

- 2-phospho-D-glycerate <=> 3-phospho-D-glycerate in the system. 2,3-bisphosphoglycerate-independent phosphoglycerate mutase;2,3-bisphosphoglycerate-dependent phosphoglycerate mutase;cofactor-independent phosphoglycerate mutase (EC 5.4.2.12), encoded by WP_003498910.1 or WP_003504193.1.
- 2-phospho-D-glycerate <=> phosphoenolpyruvate + H2O in the system. enolase;phosphoglycerate enolase;phosphopyruvate hydratase (EC 4.2.1.11), encoded by WP_003507735.1.
- ADP + phosphoenolpyruvate + H+ => ATP + pyruvate in the system. pyruvate kinase (EC 2.7.1.40), encoded by WP_003498975.1.